Purine conversions in Streptococcus pyogenes M1 GAS
Subsystem of Streptococcus_pyogenes_M1_GAS_SEED_model (yw595/SEED), a genome-scale metabolic model of Streptococcus pyogenes M1 GAS. It holds 25 reactions and 14 genes.
The model file names no subsystems; reactions are grouped by the subsystem or pathway that their identifiers have in BiGG, VMH, KEGG or MetaCyc, so a group may be only a fragment of its pathway.

reaction | equation | compartment | EC | gene rule | PMID
Deoxyinosine:orthophosphate ribosyltransferase | Phosphate + H+ + Deoxyinosine <-> HYXN + deoxyribose-1-phosphate | cytosol | 2.4.2.4 | peg.668 and peg.669 | -
inosine:orthophosphate ribosyltransferase | Phosphate + H+ + Inosine <-> HYXN + Ribose 1-phosphate | cytosol | 2.4.2.15 | peg.668 and peg.669 | -
IMP:pyrophosphate phosphoribosyltransferase | PRPP + HYXN -> PPi + IMP | cytosol | 2.4.2.8 | peg.1766 | -
IMP:L-aspartate ligase (GDP-forming) | GTP + L-Aspartate + IMP -> Phosphate + GDP + 2 H+ + Adenylosuccinate | cytosol | 6.3.4.4 | peg.118 | -
N6-(1,2-Dicarboxyethyl)AMP AMP-lyase | Adenylosuccinate <-> AMP + Fumarate | cytosol | 4.3.2.2 | peg.28 | -
IMP:NAD+ oxidoreductase | H2O + NAD + IMP <-> NADH + H+ + XMP | cytosol | 1.1.1.205 | peg.1690 | -
Xanthosine-5'-phosphate:L-glutamine amido-ligase (AMP-forming) | H2O + ATP + L-Glutamine + XMP -> PPi + AMP + L-Glutamate + H+ + GMP | cytosol | 6.3.5.2 | peg.920 | -
Guanosine 5'-monophosphate phosphohydrolase | H2O + GMP -> Phosphate + H+ + Guanosine | cytosol | 3.1.3.5 | peg.648 | -
guanosine:orthophosphate ribosyltransferase | Phosphate + H+ + Guanosine <-> Guanine + Ribose 1-phosphate | cytosol | 2.4.2.15 | peg.668 and peg.669 | -
GMP:pyrophosphate phosphoribosyltransferase | PRPP + Guanine -> PPi + GMP | cytosol | 2.4.2.7 | peg.1766 | -
NADH:guanosine-5'-phosphate oxidoreductase(deaminating) | NADPH + 2 H+ + GMP -> NADP + NH3 + IMP | cytosol | 1.7.1.7 | peg.863 | -
Inosine 5'-monophosphate phosphohydrolase | H2O + IMP -> Phosphate + H+ + Inosine | cytosol | 3.1.3.5 | peg.648 | -
Adenosine:orthophosphate ribosyltransferase | Phosphate + H+ + Adenosine <-> Adenine + Ribose 1-phosphate | cytosol | 2.4.2.1 | peg.668 and peg.669 | -
AMP:pyrophosphate phosphoribosyltransferase | PRPP + Adenine -> PPi + AMP | cytosol | 2.4.2.8 | peg.698 | -
Xanthosine:orthophosphate ribosyltransferase | Phosphate + H+ + Xanthosine <-> XAN + Ribose 1-phosphate | cytosol | 2.4.2.-, 2.4.2.1 | peg.668 and peg.669 | -
XMP:pyrophosphate phosphoribosyltransferase | PRPP + XAN -> PPi + XMP | cytosol | 2.4.2.8 | (peg.1766) or (peg.864) | -
Xanthosine 5'-phosphate phosphohydrolase | H2O + XMP -> Phosphate + H+ + Xanthosine | cytosol | 3.1.3.5 | peg.648 | -
dGTP triphosphohydrolase | H2O + dGTP <-> H+ + Deoxyguanosine + Triphosphate | cytosol | 3.1.5.1 | peg.448 | -
ATP:deoxyguanosine 5'-phosphotransferase | ATP + Deoxyguanosine <-> ADP + dGMP | cytosol | 2.7.1.113 | peg.89 | -
2'-Deoxyguanosine 5'-monophosphate phosphohydrolase | H2O + dGMP -> Phosphate + H+ + Deoxyguanosine | cytosol | 3.1.3.5 | peg.648 | -
Adenosine 5'-monophosphate phosphohydrolase | H2O + AMP -> Phosphate + H+ + Adenosine | cytosol | 3.1.3.5 | peg.648 | -
ATP:AMP phosphotransferase | ATP + AMP <-> 2 ADP | cytosol | 2.7.4.3 | peg.58 | -
ATP:AMP phosphotransferase | ATP + dAMP <-> ADP + dADP | cytosol | 2.7.4.3 | peg.58 | -
2'-Deoxyadenosine 5'-monophosphate phosphohydrolase | H2O + dAMP -> Phosphate + H+ + Deoxyadenosine | cytosol | 3.1.3.5 | peg.648 | -
ATP:deoxyadenosine 5'-phosphotransferase | ATP + Deoxyadenosine <-> ADP + dAMP | cytosol | 2.7.1.76 | peg.89 | -